One subsystem of Hyphomicrobium-nitrativorans (paromita98/RECONSTRUCTION-OF-GENOME-SCALE-METABOLIC-MODEL), a genome-scale metabolic model of Hyphomicrobium nitrativorans: 6 reactions and 1 gene.

1. D-glucose-6-phosphate aldose-ketose-isomerase, EC 5.3.1.9
   D-glucose-6-phosphate <-> D-fructose-6-phosphate  (cytosol)
   KEGG R00771; MetaNetX MNXR106678

2. L-glutamine:D-fructose-6-phosphate isomerase (deaminating), EC 2.6.1.16, 5.3.1.19
   L-Glutamine + D-fructose-6-phosphate <-> L-Glutamate + D-Glucosamine phosphate  (cytosol)
   Genes: NC_022997_1_2139042_2140859
   KEGG R00768; MetaNetX MNXR106675

3. L-glutamine:D-fructose-6-phosphate isomerase (deaminating), EC 2.6.1.16, 5.3.1.19
   L-Glutamine + 6-O-phosphonato-beta-D-fructofuranose <-> L-Glutamate + D-Glucosamine phosphate  (cytosol)
   Genes: NC_022997_1_2139042_2140859

4. beta-D-Glucose 6-phosphate ketol-isomerase, EC 5.3.1.9
   beta-D-Glucose 6-phosphate <-> D-fructose-6-phosphate  (cytosol)

5. alpha-D-Glucose 6-phosphate ketol-isomerase, EC 5.3.1.9
   D-glucose-6-phosphate <-> beta-D-Glucose 6-phosphate  (cytosol)

6. alpha-D-Glucose 6-phosphate ketol-isomerase, EC 5.3.1.9
   6-O-phosphonato-alpha-D-glucopyranose <-> 6-O-phosphonato-beta-D-fructofuranose  (cytosol)

Subsystem: UDP-N-acetyl-D-galactosamine biosynthesis III